Pathway: Biosynthesis of secondary metabolites - Alteromonas algae (part 1 of 2)
KEGG pathway aale01110
Organism: Alteromonas algae (Prokaryotes > Bacteria > other Gammaproteobacteria > Alteromonas)
The steps and any description are KEGG's general ones. This genome's genes are matched to them by orthology.
Only part of this genome's gene assignments is listed here.
Class: Pathway map

## Histidine biosynthesis, PRPP => histidine (module M00026, complete in this genome)
1) 5-Phospho-alpha-D-ribose 1-diphosphate <=> 1-(5-Phospho-D-ribosyl)-ATP. 1-(5-Phospho-D-ribosyl)-ATP + Diphosphate <=> ATP + 5-Phospho-alpha-D-ribose 1-diphosphate (R01071, EC 2.4.2.17). Catalysed by ATP phosphoribosyltransferase: hisG (ACOJRU_11380).
2) 1-(5-Phospho-D-ribosyl)-ATP <=> Phosphoribosyl-AMP. 1-(5-Phospho-D-ribosyl)-ATP + H2O <=> Phosphoribosyl-AMP + Diphosphate (R04035, EC 3.6.1.31). Catalysed by phosphoribosyl-AMP cyclohydrolase / phosphoribosyl-ATP pyrophosphohydrolase: hisIE (ACOJRU_11415).
3) Phosphoribosyl-AMP <=> 5-(5-Phospho-D-ribosylaminoformimino)-1-(5-phosphoribosyl)-imidazole-4-carboxamide. Phosphoribosyl-AMP + H2O <=> 5-(5-Phospho-D-ribosylaminoformimino)-1-(5-phosphoribosyl)-imidazole-4-carboxamide (R04037, EC 3.5.4.19). Catalysed by phosphoribosyl-AMP cyclohydrolase / phosphoribosyl-ATP pyrophosphohydrolase: hisIE.
4) 5-(5-Phospho-D-ribosylaminoformimino)-1-(5-phosphoribosyl)-imidazole-4-carboxamide <=> N-(5'-Phospho-D-1'-ribulosylformimino)-5-amino-1-(5''-phospho-D-ribosyl)-4-imidazolecarboxamide. Reaction R04640.
5) N-(5'-Phospho-D-1'-ribulosylformimino)-5-amino-1-(5''-phospho-D-ribosyl)-4-imidazolecarboxamide <=> D-erythro-1-(Imidazol-4-yl)glycerol 3-phosphate. N-(5'-Phospho-D-1'-ribulosylformimino)-5-amino-1-(5''-phospho-D-ribosyl)-4-imidazolecarboxamide + L-Glutamine <=> D-erythro-1-(Imidazol-4-yl)glycerol 3-phosphate + 1-(5'-Phosphoribosyl)-5-amino-4-imidazolecarboxamide + L-Glutamate (R04558, EC 4.3.2.10). Catalysed by imidazole glycerol-phosphate synthase subunit HisF: hisF (ACOJRU_11410); imidazole glycerol-phosphate synthase subunit HisH: hisH (ACOJRU_11400).
6) D-erythro-1-(Imidazol-4-yl)glycerol 3-phosphate <=> 3-(Imidazol-4-yl)-2-oxopropyl phosphate. D-erythro-1-(Imidazol-4-yl)glycerol 3-phosphate <=> 3-(Imidazol-4-yl)-2-oxopropyl phosphate + H2O (R03457, EC 4.2.1.19). Catalysed by imidazoleglycerol-phosphate dehydratase / histidinol-phosphatase: hisB (ACOJRU_11395).
7) 3-(Imidazol-4-yl)-2-oxopropyl phosphate <=> L-Histidinol phosphate. L-Histidinol phosphate + 2-Oxoglutarate <=> 3-(Imidazol-4-yl)-2-oxopropyl phosphate + L-Glutamate (R03243, EC 2.6.1.9). Catalysed by histidinol-phosphate aminotransferase: ACOJRU_14315.
8) L-Histidinol phosphate <=> L-Histidinol. L-Histidinol phosphate + H2O <=> L-Histidinol + Orthophosphate (R03013, EC 3.1.3.15). Catalysed by imidazoleglycerol-phosphate dehydratase / histidinol-phosphatase: hisB.
9) L-Histidinol <=> L-Histidinal. L-Histidinol + NAD+ <=> L-Histidinal + NADH + H+ (R03012, EC 1.1.1.23). Catalysed by histidinol dehydrogenase: hisD (ACOJRU_11385).
10) L-Histidinal <=> L-Histidine. L-Histidinal + H2O + NAD+ <=> L-Histidine + NADH + H+ (R01163, EC 1.1.1.23). Catalysed by histidinol dehydrogenase: hisD.

## Valine/isoleucine biosynthesis, pyruvate => valine / 2-oxobutanoate => isoleucine (module M00019, complete in this genome)
1) Pyruvate <=> (S)-2-Acetolactate. (S)-2-Acetolactate + CO2 <=> 2 Pyruvate (R00226, EC 2.2.1.6). Catalysed by acetolactate synthase I/II/III large subunit: ACOJRU_16135; acetolactate synthase I/III small subunit: ilvN (ACOJRU_02115).
2) (S)-2-Acetolactate <=> 3-Hydroxy-3-methyl-2-oxobutanoic acid (R05071, EC 1.1.1.86). Catalysed by ketol-acid reductoisomerase: ilvC (ACOJRU_17235).
3) 3-Hydroxy-3-methyl-2-oxobutanoic acid <=> (R)-2,3-Dihydroxy-3-methylbutanoate. (R)-2,3-Dihydroxy-3-methylbutanoate + NADP+ <=> 3-Hydroxy-3-methyl-2-oxobutanoic acid + NADPH + H+ (R04440, EC 1.1.1.86). Catalysed by ketol-acid reductoisomerase: ilvC.
Alternative to steps 2-3: (S)-2-Acetolactate => (R)-2,3-Dihydroxy-3-methylbutanoate. (R)-2,3-Dihydroxy-3-methylbutanoate + NADP+ <=> (S)-2-Acetolactate + NADPH + H+ (R04439, EC 1.1.1.86). Catalysed by ketol-acid reductoisomerase: ilvC.
4) (R)-2,3-Dihydroxy-3-methylbutanoate <=> 3-Methyl-2-oxobutanoic acid. (R)-2,3-Dihydroxy-3-methylbutanoate <=> 3-Methyl-2-oxobutanoic acid + H2O (R04441, EC 4.2.1.9). Catalysed by dihydroxy-acid dehydratase: ilvD (ACOJRU_17215).
5) 3-Methyl-2-oxobutanoic acid <=> L-Valine. Reaction R01214.
6) New starting compound: 2-Oxobutanoate <=> (S)-2-Aceto-2-hydroxybutanoate. Pyruvate + 2-Oxobutanoate <=> (S)-2-Aceto-2-hydroxybutanoate + CO2 (R08648, EC 2.2.1.6). Catalysed by acetolactate synthase I/II/III large subunit: ACOJRU_16135; acetolactate synthase I/III small subunit: ilvN.
7) (S)-2-Aceto-2-hydroxybutanoate <=> (R)-3-Hydroxy-3-methyl-2-oxopentanoate (R05069, EC 1.1.1.86). Catalysed by ketol-acid reductoisomerase: ilvC.
8) (R)-3-Hydroxy-3-methyl-2-oxopentanoate <=> (R)-2,3-Dihydroxy-3-methylpentanoate. (R)-2,3-Dihydroxy-3-methylpentanoate + NADP+ <=> (R)-3-Hydroxy-3-methyl-2-oxopentanoate + NADPH + H+ (R05068, EC 1.1.1.86). Catalysed by ketol-acid reductoisomerase: ilvC.
9) (R)-2,3-Dihydroxy-3-methylpentanoate <=> (S)-3-Methyl-2-oxopentanoic acid. (R)-2,3-Dihydroxy-3-methylpentanoate <=> (S)-3-Methyl-2-oxopentanoic acid + H2O (R05070, EC 4.2.1.9). Catalysed by dihydroxy-acid dehydratase: ilvD.
10) (S)-3-Methyl-2-oxopentanoic acid <=> L-Isoleucine. Reaction R02199.

## Heme biosynthesis, plants and bacteria, glutamate => heme (module M00121, complete in this genome)
1) L-Glutamate <=> L-Glutamyl-tRNA(Glu). tRNA(Glu) + L-Glutamate + ATP <=> L-Glutamyl-tRNA(Glu) + Diphosphate + AMP (R05578, EC 6.1.1.17). Catalysed by glutamyl-tRNA synthetase: gltX (ACOJRU_06230).
2) L-Glutamyl-tRNA(Glu) <=> (S)-4-Amino-5-oxopentanoate. L-Glutamyl-tRNA(Glu) + NADPH + H+ <=> (S)-4-Amino-5-oxopentanoate + tRNA(Glu) + NADP+ (R04109, EC 1.2.1.70). Catalysed by glutamyl-tRNA reductase: hemA (ACOJRU_06800).
3) (S)-4-Amino-5-oxopentanoate <=> 5-Aminolevulinate. Reaction R02272.
4) 5-Aminolevulinate <=> Porphobilinogen. 2 5-Aminolevulinate <=> Porphobilinogen + 2 H2O (R00036, EC 4.2.1.24). Catalysed by porphobilinogen synthase: hemB (ACOJRU_02175).
5) Porphobilinogen <=> Hydroxymethylbilane. 4 Porphobilinogen + H2O <=> Hydroxymethylbilane + 4 Ammonia (R00084, EC 2.5.1.61). Catalysed by hydroxymethylbilane synthase: hemC (ACOJRU_00685).
6) Hydroxymethylbilane <=> Uroporphyrinogen III. Reaction R03165.
7) Uroporphyrinogen III <=> Coproporphyrinogen III. Uroporphyrinogen III <=> Coproporphyrinogen III + 4 CO2 (R03197, EC 4.1.1.37). Catalysed by uroporphyrinogen decarboxylase: hemE (ACOJRU_16210).
8) Coproporphyrinogen III <=> Protoporphyrinogen IX. Coproporphyrinogen III + Oxygen <=> Protoporphyrinogen IX + 2 CO2 + 2 H2O (R03220, EC 1.3.3.3). Catalysed by coproporphyrinogen III oxidase: hemF (ACOJRU_00130). Alternatively: Coproporphyrinogen III + 2 S-Adenosyl-L-methionine <=> Protoporphyrinogen IX + 2 CO2 + 2 L-Methionine + 2 5'-Deoxyadenosine (R06895, EC 1.3.98.3). Catalysed by oxygen-independent coproporphyrinogen III oxidase: hemN (ACOJRU_07720).
9) Protoporphyrinogen IX => Protoporphyrin. Reaction R03222 or R09489 or R12605.
10) Protoporphyrin <=> Heme. Protoporphyrin + Fe2+ <=> Heme + 2 H+ (R00310, EC 4.98.1.1). Catalysed by protoporphyrin/coproporphyrin ferrochelatase: hemH (ACOJRU_16145).

## Threonine biosynthesis, aspartate => homoserine => threonine (module M00018, complete in this genome)
1) L-Aspartate <=> 4-Phospho-L-aspartate. ATP + L-Aspartate <=> ADP + 4-Phospho-L-aspartate (R00480, EC 2.7.2.4). Catalysed by aspartate kinase: lysC (ACOJRU_03235); bifunctional aspartokinase / homoserine dehydrogenase 1: thrA (ACOJRU_13510).
2) 4-Phospho-L-aspartate <=> L-Aspartate 4-semialdehyde. L-Aspartate 4-semialdehyde + Orthophosphate + NADP+ <=> 4-Phospho-L-aspartate + NADPH + H+ (R02291, EC 1.2.1.11). Catalysed by aspartate-semialdehyde dehydrogenase: asd (ACOJRU_06030).
3) L-Aspartate 4-semialdehyde <=> L-Homoserine. L-Homoserine + NAD+ <=> L-Aspartate 4-semialdehyde + NADH + H+ (R01773, EC 1.1.1.3). Catalysed by bifunctional aspartokinase / homoserine dehydrogenase 1: thrA. Alternatively: L-Homoserine + NADP+ <=> L-Aspartate 4-semialdehyde + NADPH + H+ (R01775, EC 1.1.1.3). Catalysed by bifunctional aspartokinase / homoserine dehydrogenase 1: thrA.
4) L-Homoserine <=> O-Phospho-L-homoserine. ATP + L-Homoserine <=> ADP + O-Phospho-L-homoserine (R01771, EC 2.7.1.39). Catalysed by homoserine kinase: thrB (ACOJRU_13505).
5) O-Phospho-L-homoserine <=> L-Threonine. O-Phospho-L-homoserine + H2O <=> L-Threonine + Orthophosphate (R01466, EC 4.2.3.1). Catalysed by threonine synthase: thrC (ACOJRU_13500).

## Shikimate pathway, phosphoenolpyruvate + erythrose-4P => chorismate (module M00022, complete in this genome)
1) Phosphoenolpyruvate + D-Erythrose 4-phosphate <=> 2-Dehydro-3-deoxy-D-arabino-heptonate 7-phosphate. Reaction R01826.
2) 2-Dehydro-3-deoxy-D-arabino-heptonate 7-phosphate <=> 3-Dehydroquinate. 2-Dehydro-3-deoxy-D-arabino-heptonate 7-phosphate <=> 3-Dehydroquinate + Orthophosphate (R03083, EC 4.2.3.4). Catalysed by 3-dehydroquinate synthase: aroB (ACOJRU_01910).
3) 3-Dehydroquinate <=> 3-Dehydroshikimate. 3-Dehydroquinate <=> 3-Dehydroshikimate + H2O (R03084, EC 4.2.1.10). Catalysed by 3-dehydroquinate dehydratase II: aroQ (ACOJRU_16705).
4) 3-Dehydroshikimate <=> Shikimate. Reaction R02413.
5) Shikimate <=> Shikimate 3-phosphate. ATP + Shikimate <=> ADP + Shikimate 3-phosphate (R02412, EC 2.7.1.71). Catalysed by shikimate kinase: aroK (ACOJRU_01915).
6) Shikimate 3-phosphate <=> 5-O-(1-Carboxyvinyl)-3-phosphoshikimate. Phosphoenolpyruvate + Shikimate 3-phosphate <=> Orthophosphate + 5-O-(1-Carboxyvinyl)-3-phosphoshikimate (R03460, EC 2.5.1.19). Catalysed by 3-phosphoshikimate 1-carboxyvinyltransferase: aroA (ACOJRU_08450).
7) 5-O-(1-Carboxyvinyl)-3-phosphoshikimate <=> Chorismate. 5-O-(1-Carboxyvinyl)-3-phosphoshikimate <=> Chorismate + Orthophosphate (R01714, EC 4.2.3.5). Catalysed by chorismate synthase: aroC (ACOJRU_05280).

## Leucine biosynthesis, 2-oxoisovalerate => 2-oxoisocaproate (module M00432, complete in this genome)
1) 3-Methyl-2-oxobutanoic acid + Acetyl-CoA <=> alpha-Isopropylmalate. alpha-Isopropylmalate + CoA <=> Acetyl-CoA + 3-Methyl-2-oxobutanoic acid + H2O (R01213, EC 2.3.3.13). Catalysed by 2-isopropylmalate synthase: leuA (ACOJRU_03980).
2) alpha-Isopropylmalate <=> (2R,3S)-3-Isopropylmalate. alpha-Isopropylmalate <=> 2-Isopropylmaleate + H2O (R03968, EC 4.2.1.33). Catalysed by 3-isopropylmalate/(R)-2-methylmalate dehydratase large subunit: leuC (ACOJRU_03970), leuC (ACOJRU_14960); 3-isopropylmalate/(R)-2-methylmalate dehydratase small subunit: leuD (ACOJRU_03965), leuD (ACOJRU_14955). Then: (2R,3S)-3-Isopropylmalate <=> 2-Isopropylmaleate + H2O (R04001, EC 4.2.1.33). Catalysed by 3-isopropylmalate/(R)-2-methylmalate dehydratase large subunit: leuC; 3-isopropylmalate/(R)-2-methylmalate dehydratase small subunit: leuD.
3) (2R,3S)-3-Isopropylmalate => 4-Methyl-2-oxopentanoate. (2R,3S)-3-Isopropylmalate + NAD+ <=> (2S)-2-Isopropyl-3-oxosuccinate + NADH + H+ (R04426, EC 1.1.1.85). Catalysed by 3-isopropylmalate dehydrogenase: leuB (ACOJRU_03975). Then: 4-Methyl-2-oxopentanoate + CO2 <=> (2S)-2-Isopropyl-3-oxosuccinate (R01652). Non-enzymatic.

## dTDP-L-Rha biosynthesis, Glc-1P => dTDP-L-Rha (module M00793, complete in this genome)
1) D-Glucose 1-phosphate <=> dTDP-glucose. Reaction R02328.
2) dTDP-glucose <=> dTDP-4-oxo-6-deoxy-D-glucose. dTDP-glucose <=> dTDP-4-oxo-6-deoxy-D-glucose + H2O (R06513, EC 4.2.1.46). Catalysed by dTDP-glucose 4,6-dehydratase: rfbB (ACOJRU_15100).
3) dTDP-4-oxo-6-deoxy-D-glucose <=> dTDP-4-dehydro-beta-L-rhamnose. Reaction R06514.
4) dTDP-4-dehydro-beta-L-rhamnose <=> dTDP-L-rhamnose. dTDP-L-rhamnose + NADP+ <=> dTDP-4-dehydro-beta-L-rhamnose + NADPH + H+ (R02777, EC 1.1.1.133). Catalysed by dTDP-4-dehydrorhamnose reductase: rfbD (ACOJRU_15105).

## Lysine biosynthesis, DAP aminotransferase pathway, aspartate => lysine (module M00527, partly present)
1) L-Aspartate <=> 4-Phospho-L-aspartate. Reaction R00480 (lysC, thrA), as in step 1 of module M00018.
2) 4-Phospho-L-aspartate <=> L-Aspartate 4-semialdehyde. Reaction R02291 (asd), as in step 2 of module M00018.
3) L-Aspartate 4-semialdehyde <=> (2S,4S)-4-Hydroxy-2,3,4,5-tetrahydrodipicolinate. Reaction R10147.
4) (2S,4S)-4-Hydroxy-2,3,4,5-tetrahydrodipicolinate <=> 2,3,4,5-Tetrahydrodipicolinate. 2,3,4,5-Tetrahydrodipicolinate + NAD+ + H2O <=> (2S,4S)-4-Hydroxy-2,3,4,5-tetrahydrodipicolinate + NADH + H+ (R04198, EC 1.17.1.8). Catalysed by 4-hydroxy-tetrahydrodipicolinate reductase: dapB (ACOJRU_06580). Alternatively: 2,3,4,5-Tetrahydrodipicolinate + NADP+ + H2O <=> (2S,4S)-4-Hydroxy-2,3,4,5-tetrahydrodipicolinate + NADPH + H+ (R04199, EC 1.17.1.8). Catalysed by 4-hydroxy-tetrahydrodipicolinate reductase: dapB.
5) 2,3,4,5-Tetrahydrodipicolinate <=> LL-2,6-Diaminoheptanedioate. Reaction R07613.
6) LL-2,6-Diaminoheptanedioate <=> meso-2,6-Diaminoheptanedioate (R02735, EC 5.1.1.7). Catalysed by diaminopimelate epimerase: dapF (ACOJRU_00965).
7) meso-2,6-Diaminoheptanedioate <=> L-Lysine. meso-2,6-Diaminoheptanedioate <=> L-Lysine + CO2 (R00451, EC 4.1.1.20). Catalysed by diaminopimelate decarboxylase: lysA (ACOJRU_00970).

## Siroheme biosynthesis, glutamyl-tRNA => siroheme (module M00846, partly present)
1) L-Glutamyl-tRNA(Glu) <=> (S)-4-Amino-5-oxopentanoate. Reaction R04109 (hemA), as in step 2 of module M00121.
2) (S)-4-Amino-5-oxopentanoate <=> 5-Aminolevulinate. Reaction R02272.
3) 5-Aminolevulinate <=> Porphobilinogen. Reaction R00036 (hemB), as in step 4 of module M00121.
4) Porphobilinogen <=> Hydroxymethylbilane. Reaction R00084 (hemC), as in step 5 of module M00121.
5) Hydroxymethylbilane <=> Uroporphyrinogen III. Reaction R03165.
6) Uroporphyrinogen III <=> Precorrin 2. 2 S-Adenosyl-L-methionine + Uroporphyrinogen III <=> 2 S-Adenosyl-L-homocysteine + Precorrin 2 (R03194, EC 2.1.1.107). Catalysed by uroporphyrin-III C-methyltransferase / precorrin-2 dehydrogenase / sirohydrochlorin ferrochelatase: cysG (ACOJRU_02790), cobA (ACOJRU_17485).
7) Precorrin 2 <=> Sirohydrochlorin. Precorrin 2 + NAD+ <=> Sirohydrochlorin + NADH + H+ (R03947, EC 1.3.1.76). Catalysed by uroporphyrin-III C-methyltransferase / precorrin-2 dehydrogenase / sirohydrochlorin ferrochelatase: cysG, cobA.
8) Sirohydrochlorin <=> Siroheme. Siroheme + 2 H+ <=> Fe2+ + Sirohydrochlorin (R02864, EC 4.99.1.4). Catalysed by uroporphyrin-III C-methyltransferase / precorrin-2 dehydrogenase / sirohydrochlorin ferrochelatase: cysG, cobA.

## Phenylalanine biosynthesis, chorismate => phenylpyruvate => phenylalanine (module M00024, partly present)
1) Chorismate <=> Prephenate (R01715, EC 5.4.99.5). Catalysed by chorismate mutase / prephenate dehydratase: pheA (ACOJRU_05775); chorismate mutase / prephenate dehydrogenase: tyrA (ACOJRU_05770).
2) Prephenate <=> Phenylpyruvate. Prephenate <=> Phenylpyruvate + H2O + CO2 (R01373, EC 4.2.1.51). Catalysed by chorismate mutase / prephenate dehydratase: pheA.
3) Phenylpyruvate <=> L-Phenylalanine. L-Phenylalanine + 2-Oxoglutarate <=> Phenylpyruvate + L-Glutamate (R00694, EC 2.6.1.9). Catalysed by histidinol-phosphate aminotransferase: ACOJRU_14315.

## Trehalose biosynthesis, D-glucose-1P => trehalose (module M00565, partly present)
1) D-Glucose 1-phosphate <=> ADP-glucose. ATP + D-Glucose 1-phosphate <=> Diphosphate + ADP-glucose (R00948, EC 2.7.7.27). Catalysed by glucose-1-phosphate adenylyltransferase: glgC (ACOJRU_07335).
2) ADP-glucose <=> Amylose. ADP-glucose + Amylose <=> ADP + Amylose (R02421, EC 2.4.1.21). Catalysed by starch synthase: glgA (ACOJRU_01325).
3) Amylose <=> Starch. Reaction R02110.
4) Starch <=> Maltodextrin. Starch + n H2O <=> (n+1) Maltodextrin (R11261, EC 3.2.1.68). Catalysed by isoamylase: glgX (ACOJRU_10465).
5) Maltodextrin <=> 1-alpha-D-[(1->4)-alpha-D-Glucosyl](n-1)-alpha-D-glucopyranoside. Reaction R01824.
6) 1-alpha-D-[(1->4)-alpha-D-Glucosyl](n-1)-alpha-D-glucopyranoside <=> alpha,alpha-Trehalose. Reaction R11256.

## Further reactions
3-Oxo-OPC8-CoA <=> OPC6-CoA. OPC6-CoA + Acetyl-CoA <=> CoA + 3-Oxo-OPC8-CoA (R07891, EC 2.3.1.16). Catalysed by acetyl-CoA acyltransferase: fadI (ACOJRU_05630).
3-Oxo-OPC6-CoA <=> OPC4-CoA. OPC4-CoA + Acetyl-CoA <=> CoA + 3-Oxo-OPC6-CoA (R07895, EC 2.3.1.16). Catalysed by acetyl-CoA acyltransferase: fadI.
3-Oxo-OPC4-CoA <=> (+)-7-Isojasmonic acid CoA. (+)-7-Isojasmonic acid CoA + Acetyl-CoA <=> CoA + 3-Oxo-OPC4-CoA (R07899, EC 2.3.1.16). Catalysed by acetyl-CoA acyltransferase: fadI.
Acetyl-CoA <=> Acetoacetyl-CoA. 2 Acetyl-CoA <=> CoA + Acetoacetyl-CoA (R00238, EC 2.3.1.16). Catalysed by acetyl-CoA acyltransferase: fadI.
2-Phosphoglycolate <=> Glycolate. 2-Phosphoglycolate + H2O <=> Glycolate + Orthophosphate (R01334, EC 3.1.3.18). Catalysed by phosphoglycolate phosphatase: ACOJRU_07560.
Glycine <=> L-Serine. 5,10-Methylenetetrahydrofolate + Glycine + H2O <=> Tetrahydrofolate + L-Serine (R00945, EC 2.1.2.1). Catalysed by glycine hydroxymethyltransferase: glyA (ACOJRU_11680).
Glycine <=> Ammonia. Glycine + Tetrahydrofolate + NAD+ <=> 5,10-Methylenetetrahydrofolate + Ammonia + CO2 + NADH + H+ (R01221, EC 1.4.1.27). Catalysed by dihydrolipoyl dehydrogenase: lpdA (ACOJRU_13125); glycine cleavage system T protein (aminomethyltransferase): gcvT (ACOJRU_13010); glycine cleavage system H protein: gcvH (ACOJRU_13005).
GTP <=> 2,5-Diamino-6-(5-phospho-D-ribosylamino)pyrimidin-4(3H)-one. GTP + 4 H2O <=> Formate + 2,5-Diamino-6-(5-phospho-D-ribosylamino)pyrimidin-4(3H)-one + 2 Orthophosphate (R00425, EC 3.5.4.25). Catalysed by GTP cyclohydrolase II: ribA (ACOJRU_00895); 3,4-dihydroxy 2-butanone 4-phosphate synthase / GTP cyclohydrolase II: ribBA (ACOJRU_11660).
2,5-Diamino-6-(5-phospho-D-ribosylamino)pyrimidin-4(3H)-one <=> 5-Amino-6-(5'-phosphoribosylamino)uracil. 2,5-Diamino-6-(5-phospho-D-ribosylamino)pyrimidin-4(3H)-one + H2O <=> 5-Amino-6-(5'-phosphoribosylamino)uracil + Ammonia (R03459, EC 3.5.4.26). Catalysed by diaminohydroxyphosphoribosylaminopyrimidine deaminase / 5-amino-6-(5-phosphoribosylamino)uracil reductase: ribD (ACOJRU_11670).
5-Amino-6-(5'-phosphoribosylamino)uracil <=> 5-Amino-6-(5'-phospho-D-ribitylamino)uracil. 5-Amino-6-(5'-phospho-D-ribitylamino)uracil + NADP+ <=> 5-Amino-6-(5'-phosphoribosylamino)uracil + NADPH + H+ (R03458, EC 1.1.1.193). Catalysed by diaminohydroxyphosphoribosylaminopyrimidine deaminase / 5-amino-6-(5-phosphoribosylamino)uracil reductase: ribD.
D-Ribulose 5-phosphate <=> L-3,4-Dihydroxybutan-2-one 4-phosphate. D-Ribulose 5-phosphate <=> L-3,4-Dihydroxybutan-2-one 4-phosphate + Formate (R07281, EC 4.1.99.12). Catalysed by 3,4-dihydroxy 2-butanone 4-phosphate synthase / GTP cyclohydrolase II: ribBA.
5-Amino-6-(1-D-ribitylamino)uracil + L-3,4-Dihydroxybutan-2-one 4-phosphate <=> 6,7-Dimethyl-8-(D-ribityl)lumazine. 5-Amino-6-(1-D-ribitylamino)uracil + L-3,4-Dihydroxybutan-2-one 4-phosphate <=> 6,7-Dimethyl-8-(D-ribityl)lumazine + 2 H2O + Orthophosphate (R04457, EC 2.5.1.78). Catalysed by 6,7-dimethyl-8-ribityllumazine synthase: ribE (ACOJRU_11655).
4-Hydroxybenzoate + all-trans-Polyprenyl diphosphate <=> 4-Hydroxy-3-polyprenylbenzoate. all-trans-Polyprenyl diphosphate + 4-Hydroxybenzoate <=> 4-Hydroxy-3-polyprenylbenzoate + Diphosphate (R05000, EC 2.5.1.39). Catalysed by 4-hydroxybenzoate polyprenyltransferase: ubiA (ACOJRU_00360).
2-Polyprenyl-6-hydroxyphenol <=> 2-Polyprenyl-6-methoxyphenol. 2-Polyprenyl-6-hydroxyphenol + S-Adenosyl-L-methionine <=> 2-Polyprenyl-6-methoxyphenol + S-Adenosyl-L-homocysteine (R08769, EC 2.1.1.222). Catalysed by 2-polyprenyl-6-hydroxyphenyl methylase / 3-demethylubiquinone-9 3-methyltransferase: ubiG (ACOJRU_08435), ubiG (ACOJRU_16120).
2-Polyprenyl-6-methoxyphenol <=> 2-Methoxy-6-all-trans-polyprenyl-1,4-benzoquinol. 2-Polyprenyl-6-methoxyphenol + Oxygen <=> 2-Methoxy-6-all-trans-polyprenyl-1,4-benzoquinol + H2O (R12658, EC 1.14.13.-). Catalysed by 2-octaprenyl-6-methoxyphenol hydroxylase: ubiH (ACOJRU_13035).
3-Demethylubiquinol <=> Ubiquinol. S-Adenosyl-L-methionine + 3-Demethylubiquinol <=> S-Adenosyl-L-homocysteine + Ubiquinol (R12657, EC 2.1.1.64). Catalysed by 2-polyprenyl-6-hydroxyphenyl methylase / 3-demethylubiquinone-9 3-methyltransferase: ubiG.
1-Deoxy-D-xylulose 5-phosphate <=> 2-C-Methyl-D-erythritol 4-phosphate. 2-C-Methyl-D-erythritol 4-phosphate + NADP+ <=> 1-Deoxy-D-xylulose 5-phosphate + NADPH + H+ (R05688, EC 1.1.1.267). Catalysed by 1-deoxy-D-xylulose-5-phosphate reductoisomerase: ispC (ACOJRU_04355).
4-(Cytidine 5'-diphospho)-2-C-methyl-D-erythritol <=> 2-Phospho-4-(cytidine 5'-diphospho)-2-C-methyl-D-erythritol. 4-(Cytidine 5'-diphospho)-2-C-methyl-D-erythritol + ATP <=> 2-Phospho-4-(cytidine 5'-diphospho)-2-C-methyl-D-erythritol + ADP (R05634, EC 2.7.1.148). Catalysed by 4-diphosphocytidyl-2-C-methyl-D-erythritol kinase: ispE (ACOJRU_06790).
2-C-Methyl-D-erythritol 2,4-cyclodiphosphate <=> 1-Hydroxy-2-methyl-2-butenyl 4-diphosphate. 2-C-Methyl-D-erythritol 2,4-cyclodiphosphate + 2 Reduced ferredoxin <=> 1-Hydroxy-2-methyl-2-butenyl 4-diphosphate + H2O + 2 Oxidized ferredoxin (R08689, EC 1.17.7.1). Catalysed by (E)-4-hydroxy-3-methylbut-2-enyl-diphosphate synthase: ispG (ACOJRU_12085).
2-C-Methyl-D-erythritol 2,4-cyclodiphosphate <=> 1-Hydroxy-2-methyl-2-butenyl 4-diphosphate. 1-Hydroxy-2-methyl-2-butenyl 4-diphosphate + H2O + Oxidized flavodoxin <=> 2-C-Methyl-D-erythritol 2,4-cyclodiphosphate + Reduced flavodoxin (R10859, EC 1.17.7.3). Catalysed by (E)-4-hydroxy-3-methylbut-2-enyl-diphosphate synthase: ispG.
Anthraniloyl-CoA <=> 2-Methylquinolin-4-ol. Anthraniloyl-CoA + 2 Malonyl-CoA <=> 2-Methylquinolin-4-ol + 3 CO2 + 3 CoA (R12049, EC 2.3.1.-). Catalysed by acyl carrier protein: acpP (ACOJRU_07600).
Indoleglycerol phosphate <=> Indole. Indoleglycerol phosphate <=> Indole + D-Glyceraldehyde 3-phosphate (R02340, EC 4.2.1.20). Catalysed by tryptophan synthase alpha chain: trpA (ACOJRU_06350); tryptophan synthase beta chain: trpB (ACOJRU_06355).
L-Methionine <=> S-Adenosyl-L-methionine. Orthophosphate + Diphosphate + S-Adenosyl-L-methionine <=> ATP + L-Methionine + H2O (R00177, EC 2.5.1.6). Catalysed by S-adenosylmethionine synthetase: metK (ACOJRU_03570).
Acetyl-CoA + Oxaloacetate <=> Citrate. Citrate + CoA <=> Acetyl-CoA + H2O + Oxaloacetate (R00351, EC 2.3.3.5). Catalysed by 2-methylcitrate synthase: prpC (ACOJRU_13650).
(S)-Malate <=> Oxaloacetate. (S)-Malate + NAD+ <=> Oxaloacetate + NADH + H+ (R00342, EC 1.1.1.37). Catalysed by malate dehydrogenase: mdh (ACOJRU_14785).
L-Serine <=> O-Acetyl-L-serine. L-Serine + Acetyl-CoA <=> O-Acetyl-L-serine + CoA (R00586, EC 2.3.1.30). Catalysed by serine O-acetyltransferase: cysE (ACOJRU_00945), cysE (ACOJRU_12160).
Ammonia <=> L-Glutamine. ATP + L-Glutamate + Ammonia <=> ADP + Orthophosphate + L-Glutamine (R00253, EC 6.3.1.2). Catalysed by glutamine synthetase: glnA (ACOJRU_13915).
L-Glutamine <=> Carbamoyl phosphate. 2 ATP + L-Glutamine + HCO3- + H2O <=> 2 ADP + Orthophosphate + L-Glutamate + Carbamoyl phosphate (R00575, EC 6.3.5.5). Catalysed by carbamoyl-phosphate synthase small subunit: carA (ACOJRU_06585).
N-(L-Arginino)succinate <=> L-Arginine. N-(L-Arginino)succinate <=> Fumarate + L-Arginine (R01086, EC 4.3.2.1). Catalysed by argininosuccinate lyase: argH (ACOJRU_01970).
Indoleglycerol phosphate <=> L-Tryptophan. L-Serine + Indoleglycerol phosphate <=> L-Tryptophan + D-Glyceraldehyde 3-phosphate + H2O (R02722, EC 4.2.1.20). Catalysed by tryptophan synthase alpha chain: trpA; tryptophan synthase beta chain: trpB.
